# Phosphotransferase system (PTS) - Erythrobacter sp. 3-20A1M
KEGG pathway eryz02060
Organism: Erythrobacter sp. 3-20A1M (Prokaryotes > Bacteria > Alphaproteobacteria > Erythrobacter)
Derived from the reference map by orthology, which does not show that the pathway is active here.
Only part of this genome's gene assignments is listed here.
Class: Environmental Information Processing > Membrane transport

[Interactions and regulation (reference wiring, genes placed by orthology)]
  D-Mannose is linked to F7D01_04205 [manXa] (relation type not given).
  F7D01_04205 [manXa] is linked to D-Mannose 6-phosphate (relation type not given).
  Nitrogen is linked to F7D01_06500 [ptsN] (relation type not given).

[Genes]
  F7D01_04205: PTS fructose transporter subunit IIA [K02793; EC 2.7.1.191]
  F7D01_06500: PTS sugar transporter subunit IIA [K02806; EC 2.7.1.-]
  ptsP (F7D01_04530): (GenBank) phosphoenolpyruvate--protein phosphotransferase [K08484; EC 2.7.3.9]
